Riboflavin metabolism in an organism or community that the file does not name
Subsystem of outputD (diCenzo-GC/Tn-Core), a genome-scale metabolic model of an organism or community that the file does not name. It holds 9 reactions and 6 genes.
The model file names no subsystems; reactions are grouped by the subsystem or pathway that their identifiers have in BiGG, VMH, KEGG or MetaCyc, so a group may be only a fragment of its pathway.

1. 5-amino-6-(5-phosphoribitylamino)uracil:NADP+ 1'-oxidoreductase, EC 1.1.1.193
   NADP + 5-Amino-6--5-phosphoribitylaminouracil ⇌ H+ + NADPH + 5-Amino-6--5-phosphoribosylaminouracil  (cytosol)
   Genes: smc01772

2. GTP 7,8-8,9-dihydrolase (pyrophosphate-forming), EC 3.5.4.25
   3 H2O + GTP → H+ + PPi + Formate + 2,5-Diamino-6-(5'-phosphoribosylamino)-4-pyrimidineone  (cytosol)
   Genes: smc00008

3. 2,5-Diamino-6-hydroxy-4-(5-phosphoribosylamino)-pyrimidine, EC 3.5.4.26
   H+ + H2O + 2,5-Diamino-6-(5'-phosphoribosylamino)-4-pyrimidineone → NH3 + 5-Amino-6--5-phosphoribosylaminouracil  (cytosol)
   Genes: smc01772 and smc01772

4. 3,4-Dihydroxy-2-butanone 4-phosphate synthase, EC 4.1.99.12
   D-Ribulose5-phosphate → H+ + Formate + 3-4-dihydroxy-2-butanone4-phosphate  (cytosol)
   Genes: smc00008 and smc00008

5. 6,7-Dimethyl-8-(1-D-ribityl)lumazine:6,7-dimethyl-8-(1-D-ribityl), EC 2.5.1.78
   4--1-D-Ribitylamino-5-aminouracil + 3-4-dihydroxy-2-butanone4-phosphate ⇌ H+ + 2 H2O + Phosphate + 6-7-Dimethyl-8--1-D-ribityllumazine  (cytosol)
   Genes: smc01609 or smc01777

6. 6,7-Dimethyl-8-(1-D-ribityl)lumazine:6,7-dimethyl-8-(1-D-ribityl), EC 2.5.1.9
   2 6-7-Dimethyl-8--1-D-ribityllumazine → Riboflavin + 4--1-D-Ribitylamino-5-aminouracil  (cytosol)
   Genes: smc01773

7. ATP:riboflavin 5'-phosphotransferase, EC 2.7.1.26
   ATP + Riboflavin ⇌ ADP + FMN  (cytosol)
   Genes: smc00909 and smc00909

8. ATP:FMN adenylyltransferase, EC 2.7.7.2
   ATP + FMN → PPi + FAD  (cytosol)
   Genes: smc00909 and smc00909

9. pyrimidine phosphatase, EC 3.1.3.-, 3.1.3.104
   H2O + 5-Amino-6--5-phosphoribitylaminouracil → H+ + Phosphate + 4--1-D-Ribitylamino-5-aminouracil  (cytosol)
   Genes: unknown gene